glycolysis I (from glucose 6-phosphate) in an organism or community that the file does not name
Subsystem of Core_model_1_0_0_alpha (Subasree514/Flux_Simulations), a genome-scale metabolic model of an organism or community that the file does not name. It holds 20 reactions.

- 3-Phosphoglycerate ⇌ 2-PG in the cytoplasm. 3PGAREARR-RXN:Phosphoglycerate mutase (EC 5.4.2.1), no gene assigned.
- 2-PG ⇌ H2O + PHOSPHO-ENOL-PYRUVATE in the cytoplasm. 2PGADEHYDRAT-RXN:Phosphopyruvate hydratase (EC 4.2.1.11), no gene assigned.
- H+ + PHOSPHO-ENOL-PYRUVATE + ADP → ATP + Pyruvate in the cytoplasm. PEPDEPHOS-RXN:Pyruvate kinase (EC 2.7.1.40), no gene assigned.
- 3-Phosphoglycerate ⇌ 2-PG in the plastid. 3PGAREARR-RXN:Phosphoglycerate mutase (EC 5.4.2.1), no gene assigned.
- 2-PG ⇌ H2O + PHOSPHO-ENOL-PYRUVATE in the plastid. 2PGADEHYDRAT-RXN:Phosphopyruvate hydratase (EC 4.2.1.11), no gene assigned.
- PHOSPHO-ENOL-PYRUVATE + H+ + ADP → Pyruvate + ATP in the plastid. PEPDEPHOS-RXN:Pyruvate kinase (EC 2.7.1.40), no gene assigned.
- GLC-6-P ⇌ FRUCTOSE-6P in the cytoplasm. PGLUCISOM-RXN:Glucose-6-phosphate isomerase (EC 5.3.1.9), no gene assigned.
- FRUCTOSE-6P + ATP → H+ + FRUCTOSE-16-DIPHOSPHATE + ADP in the cytoplasm. 6PFRUCTPHOS-RXN:NIL (EC 2.7.1.11), no gene assigned.
- FRUCTOSE-16-DIPHOSPHATE ⇌ DIHYDROXY-ACETONE-PHOSPHATE + Glyceraldehyde3-phosphate in the cytoplasm. F16ALDOLASE-RXN:Fructose-bisphosphate aldolase (EC 4.1.2.13), no gene assigned.
- Glyceraldehyde3-phosphate ⇌ DIHYDROXY-ACETONE-PHOSPHATE in the cytoplasm. TRIOSEPISOMERIZATION-RXN:Triosephosphate isomerase (EC 5.3.1.1), no gene assigned.
- Glyceraldehyde3-phosphate + Pi + NAD ⇌ H+ + NADH + 1,3-Bisphospho-D-glycerate in the cytoplasm. GAPOXNPHOSPHN-RXN:Glyceraldehyde 3-phosphate dehydrogenase (phosphorylating) (EC 1.2.1.12), no gene assigned.
- 3-Phosphoglycerate + ATP ⇌ ADP + 1,3-Bisphospho-D-glycerate in the cytoplasm. PHOSGLYPHOS-RXN:Phosphoglycerate kinase (EC 2.7.2.3), no gene assigned.
- FRUCTOSE-16-DIPHOSPHATE + H2O → FRUCTOSE-6P + Pi in the cytoplasm. F16BDEPHOS-RXN:Fructose-bisphosphatase (EC 3.1.3.11), no gene assigned.
- GLC-6-P ⇌ FRUCTOSE-6P in the plastid. PGLUCISOM-RXN:Glucose-6-phosphate isomerase (EC 5.3.1.9), no gene assigned.
- ATP + FRUCTOSE-6P → H+ + FRUCTOSE-16-DIPHOSPHATE + ADP in the plastid. 6PFRUCTPHOS-RXN:NIL (EC 2.7.1.11), no gene assigned.
- FRUCTOSE-16-DIPHOSPHATE ⇌ Glyceraldehyde3-phosphate + DIHYDROXY-ACETONE-PHOSPHATE in the plastid. F16ALDOLASE-RXN:Fructose-bisphosphate aldolase (EC 4.1.2.13), no gene assigned.
- Glyceraldehyde3-phosphate ⇌ DIHYDROXY-ACETONE-PHOSPHATE in the plastid. TRIOSEPISOMERIZATION-RXN:Triosephosphate isomerase (EC 5.3.1.1), no gene assigned.
- Glyceraldehyde3-phosphate + Pi + NAD ⇌ H+ + NADH + 1,3-Bisphospho-D-glycerate in the plastid. GAPOXNPHOSPHN-RXN:Glyceraldehyde 3-phosphate dehydrogenase (phosphorylating) (EC 1.2.1.12), no gene assigned.
- ATP + 3-Phosphoglycerate ⇌ 1,3-Bisphospho-D-glycerate + ADP in the plastid. PHOSGLYPHOS-RXN:Phosphoglycerate kinase (EC 2.7.2.3), no gene assigned.
- FRUCTOSE-16-DIPHOSPHATE + H2O → Pi + FRUCTOSE-6P in the plastid. F16BDEPHOS-RXN:Fructose-bisphosphatase (EC 3.1.3.11), no gene assigned.